One subsystem of Path2Models BMID000000141784, a genome-scale metabolic model of Legionella pneumophila subsp. pneumophila ATCC 43290: 38 reactions and 28 genes.
The model assigns no subsystems; reactions are grouped by the KEGG pathway of their KEGG reaction, so a group may be only a fragment of its pathway. Arrows are two-way because the pipeline did not curate directions.

reaction | equation | compartment | EC | gene rule | PMID
D-fructose-1,6-bisphosphate D-glyceraldehyde-3-phosphate-lyase (glycerone-phosphate-forming) | D-fructofuranose 1,6-bisphosphate(4-) ⇌ D-glyceraldehyde 3-phosphate + glycerone phosphate | intracellular | 4.1.2.13 | lp12_0473 | -
D-glyceraldehyde-3-phosphate:NAD+ oxidoreductase (phosphorylating) | H(+) + NADH(2-) + 3-phosphonato-D-glyceroyl phosphate(4-) ⇌ D-glyceraldehyde 3-phosphate + NAD(+) + phosphate | intracellular | 1.2.1.12, 1.2.1.13, 1.2.1.59 | lp12_0139 | -
D-glyceraldehyde-3-phosphate aldose-ketose-isomerase | glycerone phosphate ⇌ D-glyceraldehyde 3-phosphate | intracellular | 5.3.1.1 | lp12_2783 | -
D-glyceraldehyde-3-phosphate:NADP+ oxidoreductase (phosphorylating) | H(+) + 3-phosphonato-D-glyceroyl phosphate(4-) + NADPH ⇌ NADP(+) + D-glyceraldehyde 3-phosphate + phosphate | intracellular | 1.2.1.13, 1.2.1.59 | lp12_0139 | -
Acetaldehyde:NADP+ oxidoreductase | H2O + NADP(+) + acetaldehyde ⇌ 2 H(+) + acetate + NADPH | intracellular | 1.2.1.3, 1.2.1.4, 1.2.1.5 | lp12_1289 | -
Acetaldehyde:NAD+ oxidoreductase | H2O + acetaldehyde + NAD(+) ⇌ 2 H(+) + NADH(2-) + acetate | intracellular | 1.17.1.4, 1.2.1.18, 1.2.1.19, 1.2.1.21, 1.2.1.22, 1.2.1.24, 1.2.1.28, 1.2.1.3, 1.2.1.31, 1.2.1.32, 1.2.1.36, 1.2.1.39, 1.2.1.41, 1.2.1.46, 1.2.1.47, 1.2.1.48, 1.2.1.5, 1.2.1.69, 1.2.1.8, 1.5.1.12 | lp12_1289 | -
Acetate:CoA ligase (AMP-forming) | diphosphate(3-) + AMP + acetyl-CoA(4-) ⇌ CoA + acetate + ATP | intracellular | 6.2.1.1 | lp12_0128 | -
Acetate:CoA ligase (ADP-forming) | CoA + acetate + ATP ⇌ acetyl-CoA(4-) + ADP + phosphate | intracellular | 6.2.1.13 | lp12_0128 | -
acetyl-CoA:enzyme N6-(dihydrolipoyl)lysine S-acetyltransferase | dihydrolipoylprotein + acetyl-CoA(4-) ⇌ CoA + [Dihydrolipoyllysine-residue acetyltransferase] S-acetyldihydrolipoyllysine | intracellular | 2.3.1.12 | lp12_1441 or lp12_1498 or lp12_1440 or lp12_1442 or lp12_1496 or lp12_1497 | -
R03270 | H(+) + [Dihydrolipoyllysine-residue acetyltransferase] S-acetyldihydrolipoyllysine + Thiamine diphosphate ⇌ 2-Hydroxyethyl-ThPP + Enzyme N6-(lipoyl)lysine | intracellular | 1.2.4.1 | lp12_1442 or lp12_1496 or lp12_1497 or lp12_1440 or lp12_1441 or lp12_1498 | -
pyruvate:thiamin diphosphate acetaldehydetransferase (decarboxylating) | H(+) + H(+) + pyruvate + Thiamine diphosphate ⇌ CO(2) + 2-Hydroxyethyl-ThPP | intracellular | 1.2.4.1, 2.2.1.6, 4.1.1.1 | lp12_1442 or lp12_1496 or lp12_1497 or lp12_1440 or lp12_1441 or lp12_1498 | -
pyruvate:ferredoxin 2-oxidoreductase (CoA-acetylating) | H(+) + CO(2) + reduced ferredoxin + acetyl-CoA(4-) ⇌ CoA + oxidized ferredoxin + pyruvate | intracellular | 1.2.7.-, 1.2.7.1 | lp12_1440 or lp12_1441 or lp12_1442 or lp12_1496 or lp12_1497 or lp12_1498 | -
ATP:pyruvate 2-O-phosphotransferase | pyruvate + ATP ⇌ H(+) + ADP + phosphoenolpyruvate | intracellular | 2.7.1.40 | lp12_0137 or lp12_1486 or lp12_0822 | -
2-phospho-D-glycerate hydro-lyase (phosphoenolpyruvate-forming) | H2O + phosphoenolpyruvate ⇌ 2-phospho-D-glycerate | intracellular | 4.2.1.11 | lp12_1978 | -
2-Phospho-D-glycerate 2,3-phosphomutase | 3-phospho-D-glycerate ⇌ 2-phospho-D-glycerate | intracellular | 5.4.2.1, 5.4.2.4 | lp12_0504 | -
ATP:oxaloacetate carboxy-lyase (transphosphorylating;phosphoenolpyruvate-forming) | CO(2) + ADP + phosphoenolpyruvate ⇌ ATP + oxaloacetate | intracellular | 4.1.1.49 | lp12_1545 | -
GTP:oxaloacetate carboxy-lyase (adding GTP;phosphoenolpyruvate-forming) | H(+) + oxaloacetate + GTP ⇌ CO(2) + GDP(2-) + phosphoenolpyruvate | intracellular | 4.1.1.32 | lp12_1545 | -
ITP:oxaloacetate carboxy-lyase (adding ITP; phosphoenolpyruvate-forming) | H(+) + CO(2) + phosphoenolpyruvate + IDP ⇌ ITP(3-) + oxaloacetate | intracellular | 4.1.1.32, 4.1.1.49 | lp12_1545 | -
enzyme N6-(dihydrolipoyl)lysine:NAD+ oxidoreductase | H(+) + NADH(2-) + Enzyme N6-(lipoyl)lysine ⇌ dihydrolipoylprotein + NAD(+) | intracellular | 1.8.1.4 | lp12_1440 or lp12_0537 or lp12_0538 or lp12_0969 or lp12_0970 or lp12_2574 or lp12_1441 or lp12_1442 or lp12_1496 or lp12_1497 or lp12_1498 | -
ethanol:NAD+ oxidoreductase | H(+) + NADH(2-) + acetaldehyde ⇌ ethanol + NAD(+) | intracellular | 1.1.1.1, 1.1.1.6, 1.1.1.71, 1.1.1.78 | lp12_2484 | -
Ethanol:NADP+ oxidoreductase | H(+) + NADPH + acetaldehyde ⇌ ethanol + NADP(+) | intracellular | 1.1.1.1, 1.1.1.184, 1.1.1.191, 1.1.1.2, 1.1.1.21, 1.1.1.215, 1.1.1.263, 1.1.1.265, 1.1.1.283, 1.1.1.71, 1.1.1.72, 1.1.1.79, 1.1.1.91 | lp12_2484 | -
ethanol:cytochrome c oxidoreductase | 2 H(+) + 2 ferrocytochrome c + acetaldehyde ⇌ 2 ferricytochrome c + ethanol | intracellular | 1.1.2.8 | lp12_2484 | -
ethanol:cytochrome c oxidoreductase | 2 H(+) + 2 a reduced cytochrome cL + acetaldehyde ⇌ ethanol + 2 Cytochrome cL | intracellular | 1.1.2.7 | lp12_2484 | -
ATP:D-fructose-6-phosphate 1-phosphotransferase | H(+) + D-fructofuranose 1,6-bisphosphate(4-) + ADP ⇌ ATP + beta-D-fructofuranose 6-phosphate(2-) | intracellular | 2.7.1.11 | lp12_1852 | -
alpha-D-Glucose 6-phosphate ketol-isomerase | beta-D-fructofuranose 6-phosphate(2-) ⇌ alpha-D-glucose 6-phosphate(2-) | intracellular | 5.3.1.9 | lp12_0773 | -
alpha-D-Glucose 1-phosphate 1,6-phosphomutase | alpha-D-glucose 6-phosphate(2-) ⇌ alpha-D-glucose 1-phosphate(2-) | intracellular | 5.4.2.10, 5.4.2.2, 5.4.2.5, 5.4.2.6, 5.4.2.8 | lp12_2478 | -
alpha-D-Glucose 6-phosphate ketol-isomerase | alpha-D-glucose 6-phosphate(2-) ⇌ beta-D-glucose 6-phosphate(2-) | intracellular | 5.1.3.15, 5.3.1.9 | lp12_0773 | -
D-glucose-6-phosphate aldose-ketose-isomerase | beta-D-fructofuranose 6-phosphate(2-) ⇌ beta-D-glucose 6-phosphate(2-) | intracellular | 5.3.1.9 | lp12_0773 | -
ATP:beta-D-glucose 6-phosphotransferase | H(+) + beta-D-glucose 6-phosphate(2-) + ADP ⇌ beta-D-glucose + ATP | intracellular | 2.7.1.1, 2.7.1.2 | lp12_0422 | -
Polyphosphate:D-glucose 6-phosphotransferase | beta-D-glucose + an oligophosphate ⇌ an oligophosphate + beta-D-glucose 6-phosphate(2-) | intracellular | 2.7.1.63 | lp12_0422 | -
Polyphosphate:D-glucose 6-phosphotransferase | an oligophosphate + alpha-D-glucose ⇌ an oligophosphate + alpha-D-glucose 6-phosphate(2-) | intracellular | 2.7.1.63 | lp12_0422 | -
ATP:alpha-D-glucose 6-phosphotransferase | H(+) + alpha-D-glucose 6-phosphate(2-) + ADP ⇌ ATP + alpha-D-glucose | intracellular | 2.7.1.1, 2.7.1.2 | lp12_0422 | -
alpha-D-Glucose 6-phosphate phosphohydrolase | H2O + alpha-D-glucose 6-phosphate(2-) ⇌ phosphate + alpha-D-glucose | intracellular | 3.1.3.9 | lp12_0422 | -
ADP:D-glucose 6-phosphotransferase | H(+) + AMP + alpha-D-glucose 6-phosphate(2-) ⇌ ADP + alpha-D-glucose | intracellular | 2.7.1.147 | lp12_0422 | -
ADP:D-glucose 6-phosphotransferase | H(+) + AMP + beta-D-glucose 6-phosphate(2-) ⇌ beta-D-glucose + ADP | intracellular | 2.7.1.147 | lp12_0422 | -
D-Fructose-1,6-bisphosphate 1-phosphohydrolase | H2O + D-fructofuranose 1,6-bisphosphate(4-) ⇌ beta-D-fructofuranose 6-phosphate(2-) + phosphate | intracellular | 3.1.3.11 | lp12_1852 | -
ADP:D-fructose-6-phosphate 1-phosphotransferase | H(+) + AMP + D-fructofuranose 1,6-bisphosphate(4-) ⇌ ADP + beta-D-fructofuranose 6-phosphate(2-) | intracellular | 2.7.1.146 | lp12_1852 | -
ATP:3-phospho-D-glycerate 1-phosphotransferase | 3-phosphonato-D-glyceroyl phosphate(4-) + ADP ⇌ 3-phospho-D-glycerate + ATP | intracellular | 2.7.2.3 | lp12_0138 | -

Genes: lp12_0473, lp12_1289, lp12_2484, lp12_1442, lp12_1496, lp12_1497, lp12_1440, lp12_1441, lp12_1498, lp12_0137, lp12_1486, lp12_0822, lp12_1978, lp12_0504, lp12_0139, lp12_2783, lp12_1852, lp12_0773, lp12_2478, lp12_0422, lp12_0537, lp12_0538, lp12_0969, lp12_0970, lp12_2574, lp12_0138, lp12_0128, lp12_1545

Subsystem: Glycolysis / Gluconeogenesis